KBase model GCF_000092225.1: Lysine degradation
Organism: Tsukamurella paurometabola DSM 20162
4 reactions and 10 genes.
The model file names no subsystems; reactions are grouped by the subsystem or pathway that their identifiers have in BiGG, VMH, KEGG or MetaCyc, so a group may be only a fragment of its pathway.

- 2-Oxo-6-aminocaproate -> H2O + H+ + delta1-Piperideine-2-carboxylate in the cytosol. 6-Amino-2-oxohexanoate cyclation, no gene assigned.
- NADH + H+ + Crotonyl-CoA -> NAD + Butyryl-CoA in the cytosol. Butanoyl-CoA:(acceptor) 2,3-oxidoreductase (EC 1.3.1.44, 1.3.8.1), encoded by (TPAU_RS06620 and TPAU_RS05285 and TPAU_RS09255 and TPAU_RS19200 and TPAU_RS12500) or (TPAU_RS20600 and TPAU_RS12670 and TPAU_RS12675).
- O2 + L-Lysine -> H2O + CO2 + 5-Aminopentanamide in the cytosol. L-Lysine:oxygen 2-oxidoreductase (decarboxylating) (EC 1.13.12.2), encoded by TPAU_RS07095.
- H2O + 5-Aminopentanamide -> NH3 + 5-Aminopentanoate in the cytosol. 5-Aminopentanamide amidohydrolase (EC 3.5.1.30), encoded by TPAU_RS07100.

Genes: TPAU_RS06620, TPAU_RS05285, TPAU_RS09255, TPAU_RS19200, TPAU_RS12500, TPAU_RS20600, TPAU_RS12670, TPAU_RS12675, TPAU_RS07095, TPAU_RS07100